Porphyrin and chlorophyll metabolism in Verminephrobacter eiseniae
Subsystem of 364317.0 (lanl/friendlyNets), a genome-scale metabolic model of Verminephrobacter eiseniae. It holds 25 reactions and 15 genes.
The model file names no subsystems; reactions are grouped by the subsystem or pathway that their identifiers have in BiGG, VMH, KEGG or MetaCyc, so a group may be only a fragment of its pathway.

1. Uroporphyrinogen I carboxy-lyase (rxn03384_c0), EC 4.1.1.37
   UroporphyrinogenI + 4 H+ → CoproporphyrinogenI + 4 CO2  (cytosol)
   Genes: WP_265306835.1

2. ATP:cob(I)yrinic acid-a,c-diamide Cobeta-adenosyltransferase (rxn03535_c0), EC 2.5.1.17
   Cob(I)yrinate diamide + ATP + H+ → Triphosphate + Adenosyl cobyrinate diamide  (cytosol)
   Genes: WP_265307138.1

3. adenosylcobyric acid synthase (glutamine-hydrolysing) (rxn03540_c0), EC 6.3.5.10
   4 H2O + 4 ATP + 4 L-Glutamine + Adenosyl cobyrinate diamide → Adenosylcobyric acid + 4 ADP + 4 Phosphate + 4 L-Glutamate + 4 H+  (cytosol)
   Genes: WP_265307652.1

4. L-Glutamate:tRNA(Glu) ligase (AMP-forming) (rxn06937_c0), EC 6.1.1.17, 6.1.1.24
   tRNA-Glu + ATP + L-Glutamate → L-Glutamyl-tRNA-Glu + PPi + AMP + H+  (cytosol)
   Genes: WP_265304712.1

5. L-glutamate-semialdehyde: NADP+ oxidoreductase(L-glutamyl-tRNA(Glu)-forming) (rxn06591_c0), EC 1.2.1.70
   NADPH + H+ + L-Glutamyl-tRNA-Glu ⇌ NADP + L-Glutamate1-semialdehyde + tRNA-Glu  (cytosol)
   Genes: WP_265301607.1

6. (S)-4-Amino-5-oxopentanoate 4,5-aminomutase (rxn01629_c0), EC 5.4.3.8
   5-Aminolevulinate ⇌ L-Glutamate1-semialdehyde  (cytosol)
   Genes: WP_265304321.1

7. 5-aminolevulinate hydro-lyase (adding 5-aminolevulinate and cyclizing; porphobilinogen-forming) (rxn00029_c0), EC 4.2.1.24
   2 5-Aminolevulinate → 2 H2O + H+ + Porphobilinogen  (cytosol)
   Genes: WP_265300382.1

8. porphobilinogen:(4-[2-carboxyethyl]-3-[carboxymethyl]pyrrol-2-yl)methyltransferase (hydrolysing) (rxn00060_c0), EC 2.5.1.61, 4.3.1.8
   4 Porphobilinogen + H2O → Hydroxymethylbilane + 4 NH3  (cytosol)
   Genes: WP_265306884.1

9. Hydroxymethylbilane hydro-lyase(cyclizing) (rxn02264_c0), EC 4.2.1.75
   Hydroxymethylbilane ⇌ UroporphyrinogenIII + H2O  (cytosol)
   Genes: WP_265306064.1

10. Uroporphyrinogen-III carboxy-lyase (rxn02288_c0), EC 4.1.1.37
   4 H+ + UroporphyrinogenIII → 4 CO2 + CoproporphyrinogenIII  (cytosol)
   Genes: WP_265306835.1

11. coproporphyrinogen-III:S-adenosyl-L-methionine oxidoreductase(decarboxylating) (rxn04704_c0), EC 1.3.98.3, 1.3.99.22
   CoproporphyrinogenIII + 2 S-Adenosyl-L-methionine → ProtoporphyrinogenIX + 2 5'-Deoxyadenosine + 2 CO2 + 2 L-Methionine  (cytosol)
   Genes: WP_265305983.1

12. Coproporphyrinogen:oxygen oxidoreductase(decarboxylating) (rxn02303_c0), EC 1.3.3.3
   O2 + 2 H+ + CoproporphyrinogenIII → 2 H2O + 2 CO2 + ProtoporphyrinogenIX  (cytosol)
   Genes: WP_265307606.1

13. ATP:cobinamide Cobeta-adenosyltransferase (rxn05029_c0), EC 2.5.1.17
   Cobinamide + ATP + H+ → Adenosyl cobinamide + Triphosphate  (cytosol)
   Genes: WP_265307138.1 or WP_265307138.1

14. rxn04413 (rxn04413_c0), EC 2.7.1.156
   GTP + Adenosyl cobinamide → GDP + H+ + Adenosyl cobinamide phosphate  (cytosol)

15. Adenosyl cobinamide phosphate guanyltransferase (rxn03537_c0), EC 2.7.7.62
   Adenosyl cobinamide phosphate + GTP → Adenosylcobinamide-GDP + PPi + H+  (cytosol)

16. Adenosylcobalamin 5'-phosphate synthase (rxn03538_c0), EC 2.7.8.26
   alpha-Ribazole + Adenosylcobinamide-GDP → H+ + GMP + Calomide  (cytosol)

17. ATP:cob(I)alamin Co-beta-adenosyltransferase (rxn01084_c0), EC 2.5.1.17
   ATP + Cbl → Calomide + Triphosphate  (cytosol)
   Genes: WP_265307138.1

18. Fe(II):oxygen oxidoreductase (rxn00056_c0), EC 1.16.3.1
   4 Fe2+ + O2 + 4 H+ → 2 H2O + 4 fe3  (cytosol)
   Genes: WP_011808766.1

19. protoheme ferro-lyase (protoporphyrin-forming) (rxn00224_c0), EC 4.99.1.1
   Protoporphyrin + Fe2+ ⇌ Heme + 2 H+  (cytosol)
   Genes: WP_265301632.1

20. protoheme IX farnesyltransferase (rxn05120_c0), EC 2.5.1.-
   Heme + Farnesyldiphosphate + H2O → hemeO + PPi + H+  (cytosol)
   Genes: WP_265301451.1

21. S-Adenosyl-L-methionine:uroporphyrin-III C-methyltransferase (rxn02774_c0), EC 1.3.1.76
   NAD + Precorrin 2 → NADH + 2 H+ + Sirohydrochlorin  (cytosol)

22. sirohydrochlorin cobalt-lyase (rxn04045_c0), EC 4.99.1.3
   Co2+ + Sirohydrochlorin ⇌ Cobalt-precorrin 2 + 2 H+  (cytosol)
   Genes: WP_265307005.1

23. S-Adenosyl-L-methionine:uroporphyrin-III C-methyltransferase (rxn02056_c0), EC 4.99.1.4
   Sirohydrochlorin + Fe2+ → 2 H+ + Siroheme  (cytosol)

24. Nicotinate-nucleotide:dimethylbenzimidazole phospho-D-ribosyltransferase (rxn02897_c0), EC 2.4.2.21
   Nicotinate ribonucleotide + Dimethylbenzimidazole → H+ + Niacin + alpha-Ribazole 5'-phosphate  (cytosol)

25. alpha-ribazole 5-phosphate phosphatase (rxn03150_c0), EC 3.1.3.73
   alpha-Ribazole 5'-phosphate + H2O → alpha-Ribazole + Phosphate  (cytosol)